Cardiolipin Biosynthesis CL(20:3(5Z,8Z,11Z)/20:3(5Z,8Z,11Z)/20:3(8Z,11Z,14Z)/20:4(8Z,11Z,14Z,17Z)) (SMP0086667, PW087686)

Organism: Caenorhabditis elegans
Category: Metabolite Pathway / Metabolic

Summary:
Cardiolipin (CL) is an important component of the inner mitochondrial membrane where it constitutes about 20% of the total lipid composition. It is essential for the optimal function of numerous enzymes that are involved in mitochondrial energy metabolism (Wikipedia). Cardiolipin biosynthesis occurs mainly in the mitochondria, but there also exists an alternative synthesis route for CDP-diacylglycerol that takes place in the endoplasmic reticulum. This second route may supplement this pathway. All membrane-localized enzymes are coloured dark green in the image. First, dihydroxyacetone phosphate (or glycerone phosphate) from glycolysis is used by the cytosolic enzyme glycerol-3-phosphate dehydrogenase [NAD(+)] to synthesize sn-glycerol 3-phosphate. Second, the mitochondrial outer membrane enzyme glycerol-3-phosphate acyltransferase esterifies an acyl-group to the sn-1 position of sn-glycerol 3-phosphate to form 1-acyl-sn-glycerol 3-phosphate (lysophosphatidic acid or LPA). Third, the enzyme 1-acyl-sn-glycerol-3-phosphate acyltransferase converts LPA into phosphatidic acid (PA or 1,2-diacyl-sn-glycerol 3-phosphate) by esterifying an acyl-group to the sn-2 position of the glycerol backbone. PA is then transferred to the inner mitochondrial membrane to continue cardiolipin synthesis. Fourth, magnesium-dependent phosphatidate cytidylyltransferase catalyzes the conversion of PA into CDP-diacylglycerol. Fifth, CDP-diacylglycerol--glycerol-3-phosphate 3-phosphatidyltransferase synthesizes phosphatidylglycerophosphate (PGP). Sixth, phosphatidylglycerophosphatase and protein-tyrosine phosphatase dephosphorylates PGP to form phosphatidylglycerol (PG). Last, cardiolipin synthase catalyzes the synthesis of cardiolipin by transferring a phosphatidyl group from a second CDP-diacylglycerol to PG.

Reactions and transport:
1. NADH + Dihydroxyacetone phosphate + Hydrogen Ion => NAD + Glycerol 3-phosphate; catalyst: Glycerol-3-phosphate dehydrogenase [NAD(+)], cytoplasmic (gpdh-2)
2. Meadoyl-CoA + Glycerol 3-phosphate => Coenzyme A + LPA(20:3(5Z,8Z,11Z)/0:0); catalyst: Probable glycerol-3-phosphate acyltransferase, mitochondrial (acl-6)
3. Meadoyl-CoA + LPA(20:3(5Z,8Z,11Z)/0:0) => Coenzyme A + PA(20:3(5Z,8Z,11Z)/20:3(5Z,8Z,11Z)); catalyst: Putative 1-acyl-sn-glycerol-3-phosphate acyltransferase acl-1 (acl-1)
4. Transport: PA(20:3(5Z,8Z,11Z)/20:3(5Z,8Z,11Z)) [Mitochondrial Outer Membrane] => PA(20:3(5Z,8Z,11Z)/20:3(5Z,8Z,11Z)) [Mitochondrial Inner Membrane]
5. PA(20:3(5Z,8Z,11Z)/20:3(5Z,8Z,11Z)) + Cytidine triphosphate => CDP-DG(20:3(5Z,8Z,11Z)/20:3(5Z,8Z,11Z)) + Pyrophosphate; catalyst: Phosphatidate cytidylyltransferase (cdgs-1); EC 2.7.7.41
6. CDP-DG(20:3(5Z,8Z,11Z)/20:3(5Z,8Z,11Z)) + Glycerol 3-phosphate => Cytidine monophosphate + PGP(20:3(5Z,8Z,11Z)/20:3(5Z,8Z,11Z)); catalyst: CDP-diacylglycerol--glycerol-3-phosphate 3-phosphatidyltransferase (pgs-1); EC 2.7.8.5
7. Water + PGP(20:3(5Z,8Z,11Z)/20:3(5Z,8Z,11Z)) => PG(20:3(5Z,8Z,11Z)/20:3(5Z,8Z,11Z)) + Phosphate; catalyst: Uncharacterized protein (F13D11.3)
8. PG(20:3(5Z,8Z,11Z)/20:3(5Z,8Z,11Z)) + CDP-DG(20:3(8Z,11Z,14Z)/20:4(8Z,11Z,14Z,17Z)) => Cytidine monophosphate + CL(20:3(5Z,8Z,11Z)/20:3(5Z,8Z,11Z)/20:3(8Z,11Z,14Z)/20:4(8Z,11Z,14Z,17Z)); catalyst: Probable cardiolipin synthase (CMP-forming) (crls-1)

Linked pathways:
Glycolysis via Dihydroxyacetone phosphate

Proteins:
Probable glycerol-3-phosphate dehydrogenase 2 (gpdh-2, P34517); Probable cardiolipin synthase (CMP-forming) (crls-1, O01916); Uncharacterized protein (F13D11.3, Q19388); CDP-diacylglycerol--glycerol-3-phosphate 3-phosphatidyltransferase (pgs-1, Q9BL79); Phosphatidate cytidylyltransferase (cdgs-1, P53439); Putative 1-acyl-sn-glycerol-3-phosphate acyltransferase acl-1 (acl-1, Q93841); Probable glycerol-3-phosphate acyltransferase, mitochondrial (acl-6, Q22949)

Metabolites:
CDP-DG(20:3(5Z,8Z,11Z)/20:3(5Z,8Z,11Z)); CDP-DG(20:3(8Z,11Z,14Z)/20:4(8Z,11Z,14Z,17Z)); CL(20:3(5Z,8Z,11Z)/20:3(5Z,8Z,11Z)/20:3(8Z,11Z,14Z)/20:4(8Z,11Z,14Z,17Z)); Coenzyme A; Cytidine monophosphate; Cytidine triphosphate; Dihydroxyacetone phosphate; Glycerol 3-phosphate; Hydrogen Ion; LPA(20:3(5Z,8Z,11Z)/0:0); Meadoyl-CoA; NAD; NADH; PA(20:3(5Z,8Z,11Z)/20:3(5Z,8Z,11Z)); PG(20:3(5Z,8Z,11Z)/20:3(5Z,8Z,11Z)); PGP(20:3(5Z,8Z,11Z)/20:3(5Z,8Z,11Z)); Phosphate; Pyrophosphate; Water

References:
PMID 22409430, PMID 28978773, PMID 26121959, PMID 7906398, PMID 9851916, PMID 24449268